Nitrogen metabolism in an organism or community that the file does not name
Subsystem of 12918_2017_441_MOESM3_ESM (jcapels/boimmg), a genome-scale metabolic model of an organism or community that the file does not name. It holds 15 reactions and 16 genes.

1. asparagine synthase (glutamine-hydrolysing)
   L-Aspartate + ATP + L-Glutamine + H2O → AMP + L-Asparagine + L-Glutamate + H+ + Diphosphate  (cytoplasm)
   Genes: evm.model.NODE_6552_length_109823_cov_27.990576.1 or NSV4U000449.m.14763 or NSV4U010910.m.29752

2. asparaginase, EC 3.5.1.1, 3.5.1.38, 3.5.5.4
   L-Asparagine + H+ + H2O → L-Aspartate + Ammonium  (peroxisome)
   Genes: NSV4U003721.m.20372 or NSV4U010906.m.29744 Closed in the default model.

3. glutamate---ammonia ligase, mitochondria, EC 6.3.1.2
   ATP + L-Glutamate + Ammonium → ADP + L-Glutamine + H+ + Phosphate  (mitochondrion)

4. carbamoyl-phosphate synthase (ammonia), EC 6.3.4.16
   2 ATP + CO2 + H2O + Ammonium → 2 ADP + Carbamoyl phosphate + 3 H+ + Phosphate  (H)
   Genes: evm.model.NODE_2285_length_75441_cov_58.869011.12 or evm.model.NODE_13541_length_57368_cov_30.726921.4 or evm.model.NODE_2285_length_75441_cov_58.869011.11

5. Ammonia:ferredoxin oxidoreductase, EC 1.7.7.1
   6 Reduced ferredoxin + Nitrite → 6 Oxidized ferredoxin + 4 H+ + 2 H2O + Ammonium  (H)
   Genes: NSV4U000463.m.14783 or NSV4U000463.m.14785

6. nitric oxide, NADH2:oxygen oxidoreductase, EC 1.14.12.17
   NADH + 2 Nitric oxide + 2 O2 → H+ + NAD+ + 2 Nitrate  (cytoplasm)
   Genes: NSV4U005924.m.23658 or NSV4U016952.m.34812

7. nitrate reductase (NADH), EC 1.7.1.1, 1.7.1.2
   H+ + NADH + Nitrate → H2O + NAD+ + Nitrite  (cytoplasm)
   Genes: NSV4U000758.m.15397

8. nitric oxide, NADPH2:oxygen oxidoreductase, EC 1.14.12.17
   NADPH + 2 Nitric oxide + 2 O2 → H+ + NADP+ + 2 Nitrate  (cytoplasm)
   Genes: NSV4U005924.m.23658 or NSV4U016952.m.34812

9. urocanase, EC 4.2.1.49
   H2O + Urocanate → 4-Imidazolone-5-propanoate + H+  (cytoplasm)

10. 4-oxoglutaramate generation (non-enzymatic)
   4-Imidazolone-5-propanoate + H+ + 3 H2O + 2 NAD+ → 4-oxoglutaramate + Formate + 2 NADH + Ammonium  (cytoplasm) Closed in the default model.

11. Hydrolysis (non-enzymatic)
   4-oxoglutaramate + H2O → 2-Oxoglutarate + Ammonium  (cytoplasm) Closed in the default model.

12. glutamate synthase (NADH), EC 1.4.1.14
   2-Oxoglutarate + L-Glutamine + H+ + NADH → 2 L-Glutamate + NAD+  (H)
   Genes: NSV4U000047.m.13881

13. glutamate dehydrogenase, EC 1.4.1.2, 1.4.1.3, 1.4.1.4
   L-Glutamate + H2O + NAD+ → 2-Oxoglutarate + H+ + NADH + Ammonium  (H)
   Genes: NSV4U008426.m.26925 Closed in the default model.

14. glutamate synthase (NADPH)
   2-Oxoglutarate + L-Glutamine + H+ + NADPH → 2 L-Glutamate + NADP+  (H)
   Genes: NSV4U000047.m.13881

15. glutamate dehydrogenase [NAD(P)+]
   L-Glutamate + H2O + NADP+ → 2-Oxoglutarate + H+ + NADPH + Ammonium  (H)
   Genes: evm.model.NODE_609_length_15220_cov_41.826805.3 Closed in the default model.

Genes: evm.model.NODE_6552_length_109823_cov_27.990576.1, NSV4U000449.m.14763, NSV4U010910.m.29752, NSV4U003721.m.20372, NSV4U010906.m.29744, NSV4U000047.m.13881, NSV4U008426.m.26925, evm.model.NODE_609_length_15220_cov_41.826805.3, evm.model.NODE_2285_length_75441_cov_58.869011.12, evm.model.NODE_13541_length_57368_cov_30.726921.4, evm.model.NODE_2285_length_75441_cov_58.869011.11, NSV4U000758.m.15397, NSV4U000463.m.14783, NSV4U000463.m.14785, NSV4U005924.m.23658, NSV4U016952.m.34812